E. coli iJR904 (bioasp/meneco-pp): Arginine and proline metabolism
Organism: an organism or community that the file does not name
39 reactions.
The model file names no subsystems; reactions are grouped by the subsystem or pathway that their identifiers have in BiGG, VMH, KEGG or MetaCyc, so a group may be only a fragment of its pathway.

1. Acetylornithine deacetylase, EC 3.5.1.14, 3.5.1.16
   N2-Acetyl-L-ornithine + H2O -> Acetate + Ornithine  (cytosol)

2. Ornithine carbamoyltransferase, EC 2.1.3.3
   Carbamoyl phosphate + Ornithine <-> H+ + citr-L + Phosphate  (cytosol)

3. Ornithine Decarboxylase, EC 4.1.1.17
   H+ + Ornithine -> Putrescine + CO2  (cytosol)

4. Putrescine Transaminase, EC 2.6.1.29, 2.6.1.82
   2-Oxoglutarate + Putrescine -> glu-L + 4-Aminobutanal  (cytosol)

5. Aminobutyraldehyde dehydrogenase, EC 1.2.1.-, 1.2.1.19, 1.2.1.3
   4-Aminobutanal + H2O + NAD+ -> 2 H+ + 4-Aminobutanoate + NADH  (cytosol)

6. 4-aminobutyrate transaminase, EC 2.6.1.19
   4-Aminobutanoate + 2-Oxoglutarate -> glu-L + Succinic semialdehyde  (cytosol)

7. N-acetylglutamate synthase, EC 2.3.1.1
   Acetyl-CoA + glu-L -> H+ + N-Acetyl-L-glutamate + CoA  (cytosol)

8. Acetylornithine transaminase, EC 2.6.1.11
   N2-Acetyl-L-ornithine + 2-Oxoglutarate <-> glu-L + N-Acetyl-L-glutamate 5-semialdehyde  (cytosol)

9. N-acetyl-g-glutamyl-phosphate reductase, EC 1.2.1.38
   N-Acetyl-L-glutamate 5-semialdehyde + NADP+ + Phosphate <-> H+ + NADPH + N-Acetyl-L-glutamyl 5-phosphate  (cytosol)

10. N-acetylornithine deacetylase
   N-Acetyl-L-glutamate 5-semialdehyde + H2O -> L-Glutamate 5-semialdehyde + Acetate  (cytosol)

11. L-glutamate 5-semialdehyde dehydratase (spontaneous)
   L-Glutamate 5-semialdehyde -> H+ + H2O + 1-Pyrroline-5-carboxylate  (cytosol)

12. 1-pyrroline-5-carboxylate dehydrogenase, EC 1.2.1.88, 1.5.1.12
   1-Pyrroline-5-carboxylate + 2 H2O + NAD+ -> H+ + glu-L + NADH  (cytosol)

13. Glutamate 5-kinase, EC 2.7.2.11
   ATP C10H12N5O13P3 + glu-L -> ADP C10H12N5O10P2 + L-Glutamate 5-phosphate  (cytosol)

14. Glutamate-5-semialdehyde dehydrogenase, EC 1.2.1.41
   L-Glutamate 5-phosphate + H+ + NADPH -> L-Glutamate 5-semialdehyde + NADP+ + Phosphate  (cytosol)

15. 2-keto-4-methylthiobutyrate transamination, EC 2.6.1.5, 2.6.1.57
   2-keto-4-methylthiobutyrate + glu-L -> 2-Oxoglutarate + met-L  (cytosol)

16. Succinylornithine transaminase, EC 2.6.1.81
   2-Oxoglutarate + N2-Succinyl-L-ornithine -> glu-L + N2-Succinyl-L-glutamate 5-semialdehyde  (cytosol)

17. Succinylglutamic semialdehyde dehydrogenase, EC 1.2.1.71
   H2O + NAD+ + N2-Succinyl-L-glutamate 5-semialdehyde -> 2 H+ + N2-Succinyl-L-glutamate + NADH  (cytosol)

18. Succinylglutamate desuccinylase, EC 3.5.1.96
   H2O + N2-Succinyl-L-glutamate -> Succinate + glu-L  (cytosol)

19. Pyrroline-5-carboxylate reductase, EC 1.5.1.2
   1-Pyrroline-5-carboxylate + 2 H+ + NADPH -> pro-L + NADP+  (cytosol)

20. Proline dehydrogenase, EC 1.5.-.-, 1.5.99.8
   FAD + pro-L -> H+ + FADH2 + 1-Pyrroline-5-carboxylate  (cytosol)

21. Succinate-semialdehyde dehydrogenase (NAD), EC 1.2.1.16, 1.2.1.24
   H2O + NAD+ + Succinic semialdehyde -> Succinate + 2 H+ + NADH  (cytosol)

22. Succinate-semialdehyde dehydrogenase (NADP), EC 1.2.1.16, 1.2.1.79
   H2O + NADP+ + Succinic semialdehyde -> Succinate + 2 H+ + NADPH  (cytosol)

23. Spermidine synthase, EC 2.5.1.16
   S-Adenosylmethioninamine + Putrescine -> H+ + 5-Methylthioadenosine + Spermidine  (cytosol)

24. Methylthioadenosine nucleosidase, EC 3.2.2.16, 3.2.2.9
   5-Methylthioadenosine + H2O -> Adenine + 5-Methylthio-D-ribose  (cytosol)

25. Glutathionylspermidine synthetase, EC 6.3.1.8, 6.3.1.9
   ATP C10H12N5O13P3 + Reduced glutathione + Spermidine -> ADP C10H12N5O10P2 + H+ + Glutathionylspermidine + Phosphate  (cytosol)

26. Glutathionylspermidine amidase, EC 3.5.1.-, 3.5.1.78
   Glutathionylspermidine + H2O -> Reduced glutathione + Spermidine  (cytosol)

27. Spermidine acetyltransferase (N8), EC 2.3.1.57, 2.6.1.29
   Acetyl-CoA + Spermidine -> H+ + N8-Acetylspermidine + CoA  (cytosol)

28. Adenosylmethionine decarboxylase, EC 4.1.1.50
   S-Adenosyl-L-methionine + H+ -> CO2 + S-Adenosylmethioninamine  (cytosol)

29. Agmatinase, EC 3.5.3.11
   Agmatine + H2O -> Urea CH4N2O + Putrescine  (cytosol)

30. Aminopeptidase (pro-gly)
   H2O + L-Prolinylglycine -> pro-L + Glycine  (cytosol)

31. Arginine decarboxylase, EC 4.1.1.19
   arg-L + H+ -> Agmatine + CO2  (periplasm)

32. Argininosuccinate lyase, EC 4.3.2.1
   N(omega)-(L-Arginino)succinate <-> arg-L + Fumarate  (cytosol)

33. Arginine succinyltransferase, EC 2.3.1.109
   arg-L + Succinyl-CoA -> N2-Succinyl-L-arginine + H+ + CoA  (cytosol)

34. Succinylarginine dihydrolase, EC 3.5.3.23
   2 H2O + 2 H+ + N2-Succinyl-L-arginine -> N2-Succinyl-L-ornithine + CO2 + 2 Ammonium  (cytosol)

35. Carbamoyl-phosphate synthase (glutamine-hydrolysing), EC 6.3.5.5
   2 ATP C10H12N5O13P3 + gln-L + H2O + Bicarbonate -> 2 ADP C10H12N5O10P2 + 2 H+ + glu-L + Carbamoyl phosphate + Phosphate  (cytosol)

36. 5-methylthioribose-1-phosphate isomerase, EC 5.3.1.23
   5-Methylthio-5-deoxy-D-ribose 1-phosphate <-> 5-Methylthio-5-deoxy-D-ribulose 1-phosphate  (cytosol)

37. 5-Methylthio-5-deoxy-D-ribulose 1-phosphate dehydratase, EC 4.2.1.109
   5-Methylthio-5-deoxy-D-ribulose 1-phosphate -> H2O + 2,3-diketo-5-methylthio-1-phosphopentane  (cytosol)

38. 2,3-diketo-5-methylthio-1-phosphopentane degradation reaction
   2,3-diketo-5-methylthio-1-phosphopentane + H2O + O2 -> 2 H+ + 2-keto-4-methylthiobutyrate + Phosphate + Formate  (cytosol)

39. 2,3-diketo-5-methylthio-1-phosphopentane degradation reaction
   2,3-diketo-5-methylthio-1-phosphopentane + 3 H2O + 2 NAD+ -> 4 H+ + 2-keto-4-methylthiobutyrate + Phosphate + Formate + 2 NADH  (cytosol)